One subsystem of Clostridium_sp_M62 (aitorres2/Analysis-of-Metabolic-Interactions-in-a-Synthetic-Consortium-Including-Butyrogenic-Gut-Microbes), a genome-scale metabolic model of an organism or community that the file does not name: 16 reactions and 3 genes.

- H2O + NAD + IMP ⇌ H+ + NADH + XMP in the cytosol. IMP:NAD+ oxidoreductase (EC 1.1.1.205, 1.2.1.14), encoded by contig_12_154879_153452. KEGG R01130; MetaNetX MNXR100830.
- H2O + Adenosine → Adenine + D-Ribose in the cytosol. Adenosine ribohydrolase (EC 3.2.2.1), encoded by contig_36_173337_172291. KEGG R01245; MetaNetX MNXR95459.
- H2O + Xanthosine ⇌ D-Ribose + XAN in the cytosol. Xanthosine ribohydrolase (EC 3.2.2.1), encoded by contig_36_173337_172291. KEGG R02143; MetaNetX MNXR105245.
- H2O + Nebularine ⇌ D-Ribose + Purine in the cytosol. N-D-ribosylpurine ribohydrolase (EC 3.2.2.1), encoded by contig_36_173337_172291. KEGG R02341; MetaNetX MNXR107451.
- H2O + Nebularine ⇌ Purine + beta-D-Ribofuranose in the cytosol. N-D-ribosylpurine ribohydrolase (EC 3.2.2.1), encoded by contig_36_173337_172291.
- H2O + Adenosine ⇌ Adenine + beta-D-Ribofuranose in the cytosol. Adenosine ribohydrolase (EC 3.2.2.1), encoded by contig_36_173337_172291.
- H2O + Guanosine ⇌ Guanine + beta-D-Ribofuranose in the cytosol. Guanosine ribohydrolase (EC 3.2.2.1), encoded by contig_36_173337_172291.
- H2O + Inosine ⇌ HYXN + beta-D-Ribofuranose in the cytosol. Inosine ribohydrolase (EC 3.2.2.1), encoded by contig_36_173337_172291.
- H2O + NAD + HYXN ⇌ H+ + NADH + XAN in the cytosol. hypoxanthine:NAD+ oxidoreductase (EC 1.17.1.4, 1.1.1.204), encoded by contig_37_4986_2758. KEGG R01768; MetaNetX MNXR100747.
- H2O + NAD + XAN ⇌ H+ + NADH + Urate in the cytosol. xanthine:NAD+ oxidoreductase (EC 1.17.1.4, 1.1.1.204), encoded by contig_37_4986_2758. KEGG R02103; MetaNetX MNXR105225.
- H2O + Xanthosine ⇌ XAN + beta-D-Ribofuranose in the cytosol. Xanthosine ribohydrolase (EC 3.2.2.1), encoded by contig_36_173337_172291.
- H2O + N-Ribosylnicotinamide → H+ + D-Ribose + Nicotinamide in the cytosol. N-Ribosylnicotinamide ribohydrolase (EC 3.2.2.1), encoded by contig_36_173337_172291. KEGG R01273; MetaNetX MNXR106899.
- H2O + Guanosine → D-Ribose + Guanine in the cytosol. Guanosine ribohydrolase (EC 3.2.2.1), encoded by contig_36_173337_172291. KEGG R01677; MetaNetX MNXR100392.
- H2O + Inosine → D-Ribose + HYXN in the cytosol. Inosine ribohydrolase (EC 3.2.2.1), encoded by contig_36_173337_172291. KEGG R01770; MetaNetX MNXR100844.
- H2O + NAD + 6-Thioinosine 5'-monophosphate ⇌ H+ + NADH + 6-Thioxanthine 5'-monophosphate in the cytosol. 6-thioinosine 5'-monophosphate:NAD+ oxidoreductase (EC 1.1.1.205, 1.2.1.14), encoded by contig_12_154879_153452. KEGG R08240; MetaNetX MNXR95106.
- H2O + N-Ribosylnicotinamide → H+ + Nicotinamide + beta-D-Ribofuranose in the cytosol. N-ribosylnicotinamide ribohydrolase (EC 3.2.2.1), encoded by contig_36_173337_172291.

Genes: contig_12_154879_153452, contig_36_173337_172291, contig_37_4986_2758

Subsystem: adenosine nucleotides degradation I